GCA_000828055.2 (dienerlab/2026_strain_course): genome-scale metabolic model of an organism or community that the file does not name
File GCA_000828055.2.xml.gz in the GitHub repository dienerlab/2026_strain_course.
gapseq version: 2.1.0; Sequence DB version: 1.5 (Bacteria, 2026-05-29)

The model has 3135 reactions, 2465 metabolites and 1533 genes. Metabolites by compartment: cytosol 2240, extracellular space 203, periplasm 22.

Subsystems (reactions, genes):
- Reactions with no subsystem: 369, 446
- Exchange and demand reactions: 203, 0
- oleate beta-oxidation: 117, 19
- stearate biosynthesis II (bacteria and plants): 114, 13
- palmitate biosynthesis II (type II fatty acid synthase): 113, 13
- PWY-8279: 112, 13
- stearate biosynthesis IV: 100, 12
- fatty acid salvage: 91, 18
- anteiso-branched-chain fatty acid biosynthesis: 89, 19
- odd iso-branched-chain fatty acid biosynthesis: 89, 19
- even iso-branched-chain fatty acid biosynthesis: 89, 19
- mycolate biosynthesis: 88, 14
- fatty acid elongation -- saturated: 88, 10
- heterolactic fermentation: 86, 39
- palmitoleate biosynthesis I (from (5Z)-dodec-5-enoate): 80, 13
- (5Z)-dodecenoate biosynthesis II: 80, 10
- glycolysis III (from glucose): 77, 19
- streptorubin B biosynthesis: 77, 10
- 8-amino-7-oxononanoate biosynthesis I: 76, 12
- gondoate biosynthesis (anaerobic): 75, 10
- oleate biosynthesis IV (anaerobic): 75, 10
- (5Z)-dodecenoate biosynthesis I: 75, 10
- BIFIDOSHUNT2: 73, 28
- Bifidobacterium shunt: 72, 28
- 1,3-propanediol biosynthesis (engineered): 70, 20
- cis-vaccenate biosynthesis: 70, 13
- fatty acid beta-oxidation I: 67, 12
- type I lipoteichoic acid biosynthesis (S. aureus): 64, 8
- platensimycin biosynthesis: 62, 18
- benzoyl-CoA biosynthesis: 60, 12
- 8-amino-7-oxononanoate biosynthesis IV: 59, 8
- glycogen degradation I: 58, 16
- octane oxidation: 58, 20
- glucose and glucose-1-phosphate degradation: 58, 11
- glycogen degradation II: 57, 10
- L-glutamate degradation V (via hydroxyglutarate): 55, 22
- adipate degradation: 54, 22
- MUC-GLYCAN DEG: 53, 13
- pyruvate fermentation to hexanol (engineered): 53, 13
- pyrimidine deoxyribonucleotides de novo biosynthesis I: 52, 31
- pyruvate fermentation to butanol I: 52, 29
- CDP-diacylglycerol biosynthesis I: 51, 6
- CDP-diacylglycerol biosynthesis II: 51, 6
- pyrimidine deoxyribonucleotides de novo biosynthesis III: 50, 30
- phospholipases: 49, 1
- (R)- and (S)-3-hydroxybutanoate biosynthesis (engineered): 48, 14
- sucrose degradation III (sucrose invertase): 47, 9
- L-tryptophan degradation V (side chain pathway): 47, 32
- methyl ketone biosynthesis (engineered): 46, 5
- pyruvate fermentation to butanoate: 45, 15
- pyruvate fermentation to butanol II (engineered): 45, 21
- glycolysis I (from glucose 6-phosphate): 44, 22
- ethanol degradation II: 44, 33
- aromatic biogenic amine degradation (bacteria): 44, 21
- adipate biosynthesis: 44, 18
- phenylacetate degradation I (aerobic): 44, 15
- PWY-8427: 44, 5
- pyrimidine deoxyribonucleotides biosynthesis from CTP: 43, 29
- glutaryl-CoA degradation: 42, 11
- GDP-glucose biosynthesis: 42, 6
- benzoyl-CoA degradation I (aerobic): 42, 12
- androstenedione degradation: 42, 16
- butanol and isobutanol biosynthesis (engineered): 41, 30
- cholesterol degradation to androstenedione I (cholesterol oxidase): 41, 10
- cholesterol degradation to androstenedione II (cholesterol dehydrogenase): 41, 10
- trehalose degradation II (cytosolic): 40, 4
- pyrimidine deoxyribonucleotides de novo biosynthesis II: 40, 12
- glycolysis II (from fructose 6-phosphate): 40, 21
- 2-methylpropene degradation: 40, 14
- methyl tert-butyl ether degradation: 40, 14
- 6-gingerol analog biosynthesis (engineered): 40, 5
- pyruvate fermentation to isobutanol (engineered): 39, 28
- trehalose degradation I (low osmolarity): 39, 3
- palmitate biosynthesis I (type I fatty acid synthase): 39, 14
- long chain fatty acid ester synthesis (engineered): 38, 12
- androstenedione degradation II (anaerobic): 38, 10
- glycolysis IV (plant cytosol): 37, 26
- trehalose degradation IV: 37, 2
- UTP and CTP dephosphorylation I: 36, 26
- ethylmalonyl-CoA pathway: 34, 19
- CDP-diacylglycerol biosynthesis III: 34, 4
- cardiolipin biosynthesis I: 34, 6
- oleate biosynthesis III (cyanobacteria): 34, 4
- PWY-8425: 33, 17
- formaldehyde assimilation II (assimilatory RuMP Cycle): 33, 14
- long-chain fatty acid activation: 33, 2
- wax esters biosynthesis II: 33, 2
- cardiolipin biosynthesis III: 33, 4
- TCA cycle I (prokaryotic): 32, 30
- D-mannose degradation I: 32, 6
- phosphatidylethanolamine biosynthesis I: 32, 2
- melibiose degradation: 31, 2
- tunicamycin biosynthesis: 30, 10
- 4-oxopentanoate degradation: 30, 16
- polyhydroxybutanoate biosynthesis: 29, 14
- TCA cycle IV (2-oxoglutarate decarboxylase): 29, 32
- L-isoleucine degradation I: 29, 18
- inosine 5'-phosphate degradation: 28, 10
- adenosine nucleotides degradation II: 28, 10
- methylaspartate cycle: 28, 24
- partial TCA cycle (obligate autotrophs): 28, 18
- 3-methylbutanol biosynthesis (engineered): 28, 25
- pentachlorophenol degradation: 28, 21
- guanosine nucleotides degradation III: 27, 10
- reductive TCA cycle I: 27, 20
- TCA cycle V (2-oxoglutarate synthase): 27, 22
- TCA cycle VII (acetate-producers): 27, 17
- TCA cycle VI (Helicobacter): 27, 17
- (S)-propane-1,2-diol degradation: 27, 32
- methylglyoxal degradation III: 27, 20
- Calvin-Benson-Bassham cycle: 25, 19
- 4-chlorocatechol degradation: 25, 19
- 3-chlorocatechol degradation I (ortho): 25, 19
- 3-chlorocatechol degradation II (ortho): 25, 19
- L-isoleucine biosynthesis I (from threonine): 24, 17
- peptidoglycan recycling I: 24, 17
- gluconeogenesis I: 24, 30
- ethanolamine utilization: 24, 31
- hypotaurine degradation: 24, 18
- limonene degradation IV (anaerobic): 24, 18
- L-valine degradation II: 24, 21
- phenylethylamine degradation I: 24, 18
- 4,5-dichlorocatechol degradation: 24, 18
- Entner-Doudoroff pathway III (semi-phosphorylative): 23, 24
- acetylene degradation: 23, 27
- L-lysine fermentation to acetate and butanoate: 23, 16
- L-isoleucine biosynthesis III: 22, 21
- pyruvate fermentation to ethanol II: 22, 25
- pyruvate fermentation to ethanol I: 22, 23
- mevalonate pathway II (archaea): 22, 8
- pyruvate fermentation to acetone: 22, 8
- isoprene biosynthesis II (engineered): 22, 8
- mevalonate pathway I: 22, 8
- reductive TCA cycle II: 22, 25
- L-lysine degradation V: 22, 14
- pyrimidine ribonucleosides salvage I: 22, 2
- catechol degradation to beta-ketoadipate: 22, 3
- sitosterol degradation to androstenedione: 22, 7
- aerobic respiration I (cytochrome c): 22, 31
- L-valine biosynthesis: 21, 15
- adenosine deoxyribonucleotides de novo biosynthesis II: 21, 7
- guanosine deoxyribonucleotides de novo biosynthesis II: 21, 7
- purine deoxyribonucleosides salvage: 21, 6
- pyruvate fermentation to ethanol III: 21, 18
- acetoacetate degradation (to acetyl CoA): 21, 8
- isopropanol biosynthesis (engineered): 21, 7
- 2-deoxy-D-ribose degradation II: 21, 10
- FOLATE-SYN-GS1: 21, 24
- 4-methylcatechol degradation (ortho cleavage): 21, 13
- bacterial bioluminescence: 21, 7
- tRNA charging: 21, 24
- pyrimidine deoxyribonucleotide phosphorylation: 20, 6
- adenine and adenosine salvage III: 20, 7
- ethanol degradation I: 20, 18
- TCA cycle VIII (Chlamydia): 20, 29
- L-methionine biosynthesis I: 20, 10
- L-isoleucine biosynthesis II: 19, 21
- guanosine ribonucleotides de novo biosynthesis: 19, 6
- guanine and guanosine salvage II: 19, 5
- (S)-lactate fermentation to propanoate, acetate and hydrogen: 19, 38
- L-tyrosine degradation V (Stickland reaction): 19, 7
- ethylbenzene degradation (anaerobic): 19, 7
- 4-ethylphenol degradation (anaerobic): 19, 7
- L-valine degradation I: 19, 29
- L-tryptophan degradation VI (via tryptamine): 19, 3
- TYR-DEG-4HPAC: 19, 13
- L-isoleucine biosynthesis IV: 18, 16
- NAD salvage pathway III (to nicotinamide riboside): 18, 19
- guanine and guanosine salvage: 18, 6
- L-phenylalanine degradation VI (Stickland reaction): 18, 7
- pentose phosphate pathway (non-oxidative branch) II: 18, 10
- muropeptide degradation: 18, 10
- UTP and CTP dephosphorylation II: 17, 19
- pyrimidine deoxyribonucleotides dephosphorylation: 17, 4
- UTP and CTP de novo biosynthesis: 17, 5
- guanosine deoxyribonucleotides de novo biosynthesis I: 17, 6
- adenosine deoxyribonucleotides de novo biosynthesis: 17, 6
- thiazole component of thiamine diphosphate biosynthesis II: 17, 10
- 4-hydroxyphenylacetate degradation: 17, 21
- PWY-8440: 17, 12
- palmitoleate biosynthesis III (cyanobacteria): 17, 2
- EXC-STARCH-N27: 16, 29
- ppGpp biosynthesis: 16, 8
- PWY-8017-2: 16, 7
- L-tryptophan degradation IV (via indole-3-lactate): 16, 7
- N10-formyl-tetrahydrofolate biosynthesis: 16, 17
- glycogen biosynthesis III (from alpha-maltose 1-phosphate): 16, 8
- purine ribonucleosides degradation: 16, 8
- alpha-tomatine degradation: 15, 11
- NAD phosphorylation and dephosphorylation: 15, 14
- CMP phosphorylation: 15, 4
- adenine and adenosine salvage I: 15, 6
- gallate degradation III (anaerobic): 15, 17
- formaldehyde assimilation I (serine pathway): 15, 13
- starch biosynthesis: 15, 9
- adenine and adenosine salvage V: 15, 5
- 1,3-dimethylbenzene degradation to 3-methylbenzoate: 15, 22
- 1,4-dimethylbenzene degradation to 4-methylbenzoate: 15, 22
- toluene degradation to benzoate: 15, 22
- 2,5-xylenol and 3,5-xylenol degradation: 15, 27
- ubiquinol-8 biosynthesis (eukaryotic): 15, 4
- L-ascorbate biosynthesis VI (engineered pathway): 15, 7
- 1,4-dichlorobenzene degradation: 15, 18
- 3,5-dichlorocatechol degradation: 15, 18
- 3,4,6-trichlorocatechol degradation: 15, 19
- chlorosalicylate degradation: 15, 18
- ubiquinol-8 biosynthesis (prokaryotic): 15, 8
- Fe(II) oxidation: 15, 25
- NADH to cytochrome bd oxidase electron transfer I: 15, 27
- NADH to cytochrome bo oxidase electron transfer I: 15, 28
- peptidoglycan recycling II: 14, 10
- PEPTIDOGLYCANSYN-PWY2: 14, 13
- sucrose degradation II (sucrose synthase): 14, 9
- D-galactose degradation I (Leloir pathway): 14, 8
- glyoxylate cycle: 14, 7
- L-phenylalanine biosynthesis I: 14, 10
- L-tyrosine biosynthesis I: 14, 12
- propanoyl-CoA degradation II: 14, 16
- beta-alanine biosynthesis II: 14, 6
- methylerythritol phosphate pathway I: 14, 10
- methylerythritol phosphate pathway II: 14, 10
- mandelate degradation I: 14, 19
- 3-chlorotoluene degradation II: 14, 22
- m-cresol degradation: 14, 25
- glucose degradation (oxidative): 14, 9
- glycerol-3-phosphate to fumarate electron transfer: 14, 9
- 2-oxoglutarate decarboxylation to succinyl-CoA: 13, 11
- purine nucleobases degradation II (anaerobic): 13, 17
- L-glutamate degradation XI (reductive Stickland reaction): 13, 11
- pyridoxal 5'-phosphate biosynthesis I: 13, 12
- incomplete reductive TCA cycle: 13, 17
- PWY-8086-GS: 13, 19
- L-phenylalanine degradation II (anaerobic): 13, 21
- L-tyrosine degradation IV (to 4-methylphenol): 13, 9
- benzoate degradation I (aerobic): 13, 2
- pentose phosphate pathway (non-oxidative branch): 13, 8
- LNT-DEGRADATION: 13, 21
- xanthine and xanthosine salvage: 13, 6
- purine deoxyribonucleosides degradation I: 13, 4
- pyrimidine deoxyribonucleosides degradation: 13, 5
- ubiquinol-9 biosynthesis (prokaryotic): 13, 4
- fatty acid biosynthesis initiation I: 13, 11
- protocatechuate degradation I (meta-cleavage pathway): 12, 26
- pyrimidine deoxyribonucleosides salvage: 12, 3
- 2-oxoisovalerate decarboxylation to isobutanoyl-CoA: 12, 11
- UDP-N-acetylmuramoyl-pentapeptide biosynthesis II (lysine-containing): 12, 11
- L-tyrosine degradation II: 12, 6
- 4-hydroxyphenylpyruvate biosynthesis: 12, 6
- L-tyrosine degradation I: 12, 6
- sucrose degradation IV (sucrose phosphorylase): 12, 7
- glycerophosphodiester degradation: 12, 6
- salinosporamide A biosynthesis: 12, 7
- fluoroacetate and fluorothreonine biosynthesis: 12, 14
- cob(II)yrinate a,c-diamide biosynthesis I (early cobalt insertion): 12, 8
- ubiquinol-7 biosynthesis (prokaryotic): 12, 3
- ubiquinol-10 biosynthesis (prokaryotic): 12, 3
- pyruvate decarboxylation to acetyl CoA: 11, 19
- 4-aminobutanoate degradation V: 11, 13
- L-arginine biosynthesis I (via L-ornithine): 11, 17
- pyruvate fermentation to propanoate I: 11, 13
- indole-3-acetate biosynthesis VI (bacteria): 11, 6
- UMP biosynthesis I: 11, 8
- L-leucine biosynthesis: 11, 12
- D-galacturonate degradation I: 11, 14
- L-histidine biosynthesis: 11, 13
- L-leucine degradation I: 11, 11
- L-threonine degradation III (to methylglyoxal): 11, 8
- 5-chloro-3-methyl-catechol degradation: 11, 1
- 2,4-dichlorotoluene degradation: 11, 1
- 2,5-dichlorotoluene degradation: 11, 1
- 3,4-dichlorotoluene degradation: 11, 1
- pyruvate fermentation to (R)-acetoin I: 10, 13
- methylgallate degradation: 10, 11
- flavin biosynthesis I (bacteria and plants): 10, 9
- S-adenosyl-L-methionine salvage I: 10, 5
- PWY-6151-GS: 10, 5
- SO4ASSIM-PWY2: 10, 8
- adenine salvage: 10, 4
- glycine cleavage: 10, 12
- 2-hydroxypenta-2,4-dienoate degradation: 10, 8
- reductive glycine pathway of autotrophic CO2 fixation: 10, 10
- L-arginine biosynthesis III (via N-acetyl-L-citrulline): 10, 16
- UDP-N-acetylmuramoyl-pentapeptide biosynthesis I (meso-diaminopimelate containing): 10, 11
- S-methyl-5-thio-alpha-D-ribose 1-phosphate degradation I: 10, 5
- 6-hydroxymethyl-dihydropterin diphosphate biosynthesis I: 10, 4
- L-lysine biosynthesis I: 10, 21
- photorespiration II: 10, 16
- L-cysteine biosynthesis III (from L-homocysteine): 10, 7
- glucosylglycerol biosynthesis: 10, 7
- tetrahydrofolate biosynthesis: 10, 11
- folate transformations I: 10, 8
- glycogen biosynthesis I (from ADP-D-Glucose): 10, 7
- pentose phosphate pathway (partial): 10, 4
- di-trans,poly-cis-undecaprenyl phosphate biosynthesis: 10, 5
- peptidoglycan maturation (meso-diaminopimelate containing): 10, 15
- pyruvate fermentation to (R)-acetoin II: 9, 9
- pyridoxal 5'-phosphate salvage I: 9, 5
- 5'-deoxyadenosine degradation II: 9, 4
- L-threonine degradation I: 9, 14
- L-proline biosynthesis I: 9, 4
- L-arginine biosynthesis II (acetyl cycle): 9, 15
- L-lysine biosynthesis V: 9, 12
- UDP-N-acetyl-D-glucosamine biosynthesis I: 9, 4
- L-lysine degradation X: 9, 28
- PWY-8187: 9, 4
- myo-inositol degradation I: 9, 20
- acrylate degradation: 9, 16
- formaldehyde oxidation I: 9, 4
- guaiacol biosynthesis: 9, 1
- trehalose biosynthesis I: 9, 2
- glycerol degradation I: 9, 10
- succinate fermentation to butanoate: 9, 6
- inosine-5'-phosphate biosynthesis I: 9, 6
- 4-hydroxymandelate degradation: 9, 18
- D-phenylglycine degradation: 9, 15
- 2-carboxy-1,4-naphthoquinol biosynthesis: 9, 7
- adenosylcobinamide-GDP biosynthesis from cobyrinate a,c-diamide: 9, 6
- MQL6-NADH-OXIDO: 9, 6
- pyruvate fermentation to (S)-acetoin: 8, 13
- chitin degradation II (Vibrio): 8, 1
- chitin degradation III (Serratia): 8, 1
- NAD salvage pathway I (PNC VI cycle): 8, 10
- NAD phosphorylation and transhydrogenation: 8, 3
- 3-hydroxypropanoate cycle: 8, 26
- glyoxylate assimilation: 8, 26
- NAD de novo biosynthesis I (from aspartate): 8, 8
- L-arginine degradation I (arginase pathway): 8, 6
- L-proline degradation I: 8, 6
- ammonia assimilation cycle III: 8, 10
- heme b biosynthesis I (aerobic): 8, 6
- L-arginine degradation X (arginine monooxygenase pathway): 8, 3
- L-glutamate degradation II: 8, 10
- sulfolactate degradation III: 8, 7
- L-lysine biosynthesis II: 8, 15
- L-lysine biosynthesis VI: 8, 12
- L-lysine degradation I: 8, 28
- UMP biosynthesis II: 8, 8
- UDP-N-acetylmuramoyl-pentapeptide biosynthesis III (meso-diaminopimelate containing): 8, 7
- L-arginine degradation VI (arginase 2 pathway): 8, 3
- GDP-mannose biosynthesis: 8, 6
- 4-deoxy-L-threo-hex-4-enopyranuronate degradation: 8, 14
- pyrimidine ribonucleosides degradation: 8, 5
- indole-3-acetate biosynthesis V (bacteria and fungi): 8, 1
- 4-chloronitrobenzene degradation: 8, 13
- adenosylcobinamide-GDP salvage from cobinamide I: 8, 4
- adenosylcobinamideGDP salvage from cobinamide II: 8, 5
- glycerol-3-phosphate to cytochrome bo oxidase electron transfer: 8, 8
- nitrate reduction IX (dissimilatory): 8, 6
- succinate to cytochrome bo oxidase electron transfer: 8, 11
- succinate to cytochrome bd oxidase electron transfer: 8, 10
- succinate to chytochrome c oxidase via cytochrome c6: 8, 8
- succinate to cytochrome c oxidase via plastocyanin: 8, 8
- (aminomethyl)phosphonate degradation: 7, 6
- glyphosate degradation III: 7, 6
- gallate degradation II: 7, 2
- gallate degradation I: 7, 3
- cis-genanyl-CoA degradation: 7, 12
- ethylene biosynthesis II (microbes): 7, 5
- coenzyme B biosynthesis: 7, 2
- UDP-alpha-D-glucose biosynthesis I: 7, 6
- D-xylose degradation I: 7, 4
- indole-3-acetate biosynthesis III (bacteria): 7, 1
- indole-3-acetate biosynthesis IV (bacteria): 7, 1
- acrylonitrile degradation I: 7, 1
- L-aspartate degradation I: 7, 6
- L-aspartate biosynthesis: 7, 6
- (R)-cysteate degradation: 7, 6
- 2-methylcitrate cycle II: 7, 4
- 2-methylcitrate cycle I: 7, 4
- 6-hydroxymethyl-dihydropterin diphosphate biosynthesis IV (Plasmodium): 7, 2
- crotonyl-CoA/ethylmalonyl-CoA/hydroxybutyryl-CoA cycle (engineered): 7, 2
- THRBIOSYN-GS: 7, 8
- PWY1ZNC-1: 7, 6
- UMP biosynthesis III: 7, 7
- chitin derivatives degradation: 7, 5
- 1,5-anhydrofructose degradation: 7, 5
- L-cysteine degradation II: 7, 6
- S-(6-hydroxy-4-methylhexan-4-yl)-L-cysteinylglycine degradation: 7, 7
- 1,2-propanediol biosynthesis from lactate (engineered): 7, 15
- folate polyglutamylation: 7, 2
- dTDP-L-rhamnose biosynthesis: 7, 6
- streptomycin biosynthesis: 7, 7
- D-fructuronate degradation: 7, 13
- N-acetyl-D-galactosamine degradation: 7, 6
- myo-inositol biosynthesis: 7, 1
- phosphopantothenate biosynthesis I: 7, 6
- D-arabinose degradation I: 7, 21
- sorbitol biosynthesis II: 7, 1
- L-arabinose degradation I: 7, 4
- 4-sulfocatechol degradation: 7, 19
- D-glucarate degradation I: 7, 9
- L-rhamnose degradation I: 7, 3
- toluene degradation II (aerobic) (via 4-methylcatechol): 7, 5
- cob(II)yrinate a,c-diamide biosynthesis II (late cobalt incorporation): 7, 4
- 3,8-divinyl-chlorophyllide a biosynthesis I (aerobic, light-dependent): 7, 3
- 3,8-divinyl-chlorophyllide a biosynthesis III (aerobic, light independent): 7, 3
- lipid IVA biosynthesis: 7, 7
- THIAZOLE-SYN-GS1: 7, 11
- nitrate reduction X (dissimilatory, periplasmic): 7, 3
- glycerol-3-phosphate to hydrogen peroxide electron transport: 7, 3
- polymyxin resistance: 7, 3
- NADH to fumarate electron transfer: 7, 6
- hydrogen to fumarate electron transfer: 7, 6
- succinate to plastoquinol oxidase: 7, 6
- glycolate and glyoxylate degradation I: 6, 8
- tetrapyrrole biosynthesis I (from glutamate): 6, 6
- NAD salvage pathway II (PNC IV cycle): 6, 8
- PWY-8148: 6, 1
- adenine and adenosine salvage II: 6, 5
- autoinducer AI-2 biosynthesis I: 6, 2
- autoinducer AI-2 biosynthesis II (Vibrio): 6, 2
- S-methyl-5'-thioadenosine degradation I: 6, 2
- lactate fermentation to acetate, CO2 and hydrogen (Desulfovibrionales): 6, 12
- 2'-deoxy-alpha-D-ribose 1-phosphate degradation: 6, 8
- L-isoleucine biosynthesis V: 6, 5
- L-asparagine biosynthesis III (tRNA-dependent): 6, 5
- L-ornithine biosynthesis I: 6, 13
- nicotine degradation I (pyridine pathway): 6, 22
- purine nucleobases degradation I (anaerobic): 6, 11
- L-alanine degradation I: 6, 5
- ansatrienin biosynthesis: 6, 5
- PWY-8072: 6, 5
- erythro-tetrahydrobiopterin biosynthesis I: 6, 3
- threo-tetrahydrobiopterin biosynthesis: 6, 3
- tetrahydromonapterin biosynthesis: 6, 2
- L-lysine biosynthesis III: 6, 9
- formaldehyde oxidation II (glutathione-dependent): 6, 3
- L-ornithine degradation II (Stickland reaction): 6, 6
- vancomycin resistance II: 6, 5
- L-cysteine biosynthesis I: 6, 6
- S-methyl-5-thio-alpha-D-ribose 1-phosphate degradation III: 6, 6
- coumarins biosynthesis (engineered): 6, 5
- 4-aminobutanoate degradation III: 6, 21
- pentose phosphate pathway (oxidative branch) I: 6, 3
- putrescine degradation I: 6, 18
- pyrimidine ribonucleosides salvage III: 6, 6
- L-tryptophan biosynthesis: 6, 7
- glycerol degradation III: 6, 15
- 3,6-anhydro-alpha-L-galactopyranose degradation: 6, 13
- biotin-carboxyl carrier protein assembly: 6, 5
- IMPSYN-HIGH-HCO3: 6, 5
- lactose degradation III: 6, 10
- ethylene glycol degradation: 6, 18
- p-cymene degradation to p-cumate: 6, 17
- 2-deoxy-D-glucose 6-phosphate degradation: 6, 11
- quinate degradation II: 6, 6
- chorismate biosynthesis from 3-dehydroquinate: 6, 9
- D-galactarate degradation I: 6, 10
- testosterone and androsterone degradation to androstendione: 6, 1
- glutathionylspermidine biosynthesis: 6, 1
- thiamine salvage IV (yeast): 6, 15
- 3-phenylpropanoate and 3-(3-hydroxyphenyl)propanoate degradation to 2-hydroxypentadienoate: 6, 3
- cinnamate and 3-hydroxycinnamate degradation to 2-hydroxypentadienoate: 6, 3
- trehalose biosynthesis II: 6, 1
- trehalose biosynthesis III: 6, 1
- pinoresinol degradation: 6, 16
- adenosylcobalamin biosynthesis from adenosylcobinamide-GDP I: 6, 4
- adeninyl adenosylcobamide biosynthesis from adenosylcobinamide-GDP: 6, 4
- 2-methyladeninyl adenosylcobamide biosynthesis from adenosylcobinamide-GDP: 6, 4
- 5-methoxy-6-methylbenzimidazolyl adenosylcobamide biosynthesis from adenosylcobinamide-GDP: 6, 4
- 5-methoxybenzimidazolyl adenosylcobamide biosynthesis from adenosylcobinamide-GDP: 6, 4
- 5-methylbenzimidazolyl adenosylcobamide biosynthesis from adenosylcobinamide-GDP: 6, 4
- 5-hydroxybenzimidazolyl adenosylcobamide biosynthesis from adenosylcobinamide-GDP: 6, 4
- benzimidazolyl adenosylcobamide biosynthesis from adenosylcobinamide-GDP: 6, 4
- lipid IVA biosynthesis (P. putida): 6, 6
- lipid IVA biosynthesis (P. gingivalis): 6, 6
- lipid IVA biosynthesis (generic): 6, 6
- lipid IVA biosynthesis (Vibrio cholerae serogroup O1 El Tor): 6, 6
- lipid IVA biosynthesis (H. pylori): 6, 6
- thiazole component of thiamine diphosphate biosynthesis I: 6, 11
- superoxide radicals degradation: 5, 6
- trehalose degradation VI (periplasmic): 5, 3
- pyruvate fermentation to acetoin III: 5, 9
- poly(ribitol phosphate) wall teichoic acid biosynthesis I (B. subtilis): 5, 19
- poly(ribitol phosphate) wall teichoic acid biosynthesis II (S. aureus): 5, 19
- poly(3-O-beta-D-glucopyranosyl-N-acetylgalactosamine 1-phosphate) wall teichoic acid biosynthesis: 5, 19
- poly(glycerol phosphate) wall teichoic acid biosynthesis: 5, 19
- glutathione-peroxide redox reactions: 5, 3
- phosphate acquisition: 5, 11
- adenosine ribonucleotides de novo biosynthesis: 5, 4
- coenzyme A biosynthesis I (prokaryotic): 5, 3
- NAD de novo biosynthesis IV (anaerobic): 5, 5
- NAD de novo biosynthesis III: 5, 5
- urea cycle: 5, 5
- glycine betaine degradation I: 5, 4
- L-glutamate biosynthesis I: 5, 9
- ammonia assimilation cycle II: 5, 6
- glutaminyl-tRNAgln biosynthesis via transamidation: 5, 5
- heme b biosynthesis V (aerobic): 5, 5
- glyphosate degradation II: 5, 0
- L-arginine degradation II (AST pathway): 5, 16
- preQ0 biosynthesis: 5, 1
- 6-hydroxymethyl-dihydropterin diphosphate biosynthesis III (Chlamydia): 5, 3
- toxoflavin biosynthesis: 5, 5
- ARGSYN-SUCC-PWY: 5, 10
- L-arginine biosynthesis IV (archaebacteria): 5, 5
- staphyloferrin A biosynthesis: 5, 5
- staphylopine biosynthesis: 5, 5
- PWY-8140: 5, 5
- L-serine biosynthesis I: 5, 5
- L-cysteine biosynthesis VII (from S-sulfo-L-cysteine): 5, 6
- S-methyl-5-thio-alpha-D-ribose 1-phosphate degradation II: 5, 5
- L-methionine degradation II: 5, 6
- L-phenylalanine biosynthesis II: 5, 10
- ethylene glycol biosynthesis (engineered): 5, 16
- erythritol biosynthesis I: 5, 16
- uracil degradation I (reductive): 5, 3
- thymine degradation: 5, 3
- acrylate degradation II: 5, 6
- LWP-GS: 5, 4
- CDP-6-deoxy-D-gulose biosynthesis: 5, 4
- diethylphosphate degradation: 5, 11
- Entner-Doudoroff shunt: 5, 9
- sedoheptulose bisphosphate bypass: 5, 6
- lactose and galactose degradation I: 5, 12
- D-galactosamine and N-acetyl-D-galactosamine degradation: 5, 5
- 5-aminoimidazole ribonucleotide biosynthesis I: 5, 4
- 5-aminoimidazole ribonucleotide biosynthesis II: 5, 4
- pyrimidine ribonucleosides salvage II: 5, 5
- PHLOROGLUCINOL-DEG-PWY: 5, 4
- tetrahydromethanopterin biosynthesis: 5, 4
- 5'-deoxyadenosine degradation I: 5, 3
- 4-nitrotoluene degradation I: 5, 16
- (-)-dehydrodiconiferyl alcohol degradation: 5, 16
- pectin degradation II: 5, 2
- quinate degradation I: 5, 6
- protocatechuate degradation II (ortho-cleavage pathway): 5, 4
- taurine biosynthesis I: 5, 2
- taurine biosynthesis II: 5, 2
- tetrahydropteridine recycling: 5, 2
- L-lyxose degradation: 5, 5
- inulin degradation: 5, 2
- siroheme biosynthesis: 5, 2
- 4-nitrophenol degradation I: 5, 17
- 4-nitrophenol degradation II: 5, 18
- 2,4,5-trichlorophenoxyacetate degradation: 5, 18
- fatty acid beta-oxidation III (unsaturated, odd number): 5, 2
- lipid IVA biosynthesis (2,3-diamino-2,3-dideoxy-D-glucopyranose-containing): 5, 5
- ADP-L-glycero-beta-D-manno-heptose biosynthesis: 5, 5
- adenosylcobalamin salvage from cobalamin: 5, 3
- benzoyl-CoA degradation III (anaerobic): 5, 14
- menaquinol-7 biosynthesis: 5, 2
- menaquinol-10 biosynthesis: 5, 2
- menaquinol-11 biosynthesis: 5, 2
- menaquinol-12 biosynthesis: 5, 2
- menaquinol-13 biosynthesis: 5, 2
- mycobactin biosynthesis: 5, 4
- hydrogen production III: 5, 6
- hydrogen production VI: 5, 6
- hydrogen production VIII: 5, 6
- cyclopropane fatty acid (CFA) biosynthesis: 5, 2
- acyl-[acyl-carrier protein] thioesterase pathway: 5, 3
- palmitoleate biosynthesis II (plants and bacteria): 5, 3
- mycobacterial sulfolipid biosynthesis: 5, 3
- urea degradation I: 4, 4
- PWY2: 4, 3
- choline degradation II: 4, 1
- NAD biosynthesis from 2-amino-3-carboxymuconate semialdehyde: 4, 4
- NAD salvage pathway IV (from nicotinamide riboside): 4, 2
- S-adenosyl-L-methionine cycle II: 4, 3
- spermidine biosynthesis I: 4, 2
- S-methyl-5'-thioadenosine degradation IV: 4, 1
- L-rhamnose degradation II: 4, 18
- pyruvate fermentation to acetate II: 4, 12
- L-carnitine degradation III: 4, 23
- glycine betaine degradation III: 4, 3
- L-threonine degradation IV: 4, 4
- 2-deoxy-D-ribose degradation I: 4, 4
- L-aspartate degradation II (aerobic): 4, 5
- L-aspartate degradation III (anaerobic): 4, 5
- L-asparagine degradation I: 4, 4
- L-glutamine degradation I: 4, 4
- D-glucarate degradation II: 4, 19
- heme b biosynthesis II (oxygen-independent): 4, 5
- UDP-N-acetyl-alpha-D-mannosaminouronate biosynthesis: 4, 2
- Salmonella enterica serotype O:54 O antigen biosynthesis: 4, 2
- Escherichia coli serotype O:85/Salmonella enterica serotype O:17 O antigen biosynthesis: 4, 2
- Escherichia coli serotype O:1B/Salmonella enterica serotype O:42 O antigen biosynthesis: 4, 2
- itaconate degradation: 4, 2
- D-xylose degradation IV: 4, 7
- L-homoserine biosynthesis: 4, 6
- norspermidine biosynthesis: 4, 12
- sulfate activation for sulfonation: 4, 3
- assimilatory sulfate reduction III: 4, 5
- dimethyl sulfide biosynthesis from methionine: 4, 6
- 1,2-dichloroethane degradation: 4, 15
- N-acetylglucosamine degradation I: 4, 2
- sucrose biosynthesis III: 4, 1
- GDP-L-fucose biosynthesis I (from GDP-D-mannose): 4, 2
- putrescine degradation IV: 4, 18